One subsystem of SRR9206303.asm1 (Gibbons-Lab/2021_microbiome_course_data), a genome-scale metabolic model of an organism or community that the file does not name: 16 reactions and 9 genes.
The model file names no subsystems; reactions are grouped by the subsystem or pathway that their identifiers have in BiGG, VMH, KEGG or MetaCyc, so a group may be only a fragment of its pathway.

- Acetyl-CoA + Hexanoyl-CoA (n-C6:0CoA) <-> 3-Oxooctanoyl-CoA + CoA in the cytosol. Acetyl-CoA C-acyltransferase (hexanoyl-CoA) (r) (EC 2.3.1.9), no gene assigned.
- Acetyl-CoA + ATP + Bicarbonate -> ADP + H+ + Malonyl CoA + Phosphate in the cytosol. Acetyl-CoA carboxylase (EC 6.4.1.2), encoded by k141_5_31 or k141_5_33 or k141_60_34 or (k141_5_31 and k141_78_25).
- Acyl carrier protein + Malonyl CoA <-> CoA + Malonyl-[acyl-carrier protein] in the cytosol. Malonyl-CoA-ACP transacylase (EC 2.3.1.-, 2.3.1.0, 2.3.1.39, 2.3.1.85, 2.3.1.86), encoded by k141_64_2 or (k141_19_21 and k141_64_2).
- FAD + Hexanoyl-CoA (n-C6:0CoA) <-> FADH2 + Trans-Hex-2-enoyl-CoA in the cytosol. Acyl-CoA dehydrogenase (hexanoyl-CoA) (EC 1.3.99.3), encoded by k141_66_115.
- FAD + Octanoyl-CoA (n-C8:0CoA) <-> FADH2 + Trans-Oct-2-enoyl-CoA in the cytosol. Acyl-CoA dehydrogenase (octanoyl-CoA) (EC 1.3.3.6, 1.3.8.7, 1.3.8.8, 1.3.99.-, 1.3.99.3), encoded by k141_66_115.
- Decanoyl-CoA (n-C10:0CoA) + FAD <-> Trans-Dec-2-enoyl-CoA + FADH2 in the cytosol. Acyl-CoA dehydrogenase (decanoyl-CoA) (EC 1.3.99.3), encoded by k141_66_115.
- Dodecanoyl-CoA (n-C12:0CoA) + FAD <-> Trans-Dodec-2-enoyl-CoA + FADH2 in the cytosol. Acyl-CoA dehydrogenase (dodecanoyl-CoA) (EC 1.3.3.6, 1.3.8.7, 1.3.8.8, 1.3.99.-, 1.3.99.3), encoded by k141_66_115.
- FAD + Tetradecanoyl-CoA (n-C14:0CoA) <-> FADH2 + Trans-Tetradec-2-enoyl-CoA in the cytosol. Acyl-CoA dehydrogenase (tetradecanoyl-CoA) (EC 1.3.3.6, 1.3.8.7, 1.3.8.8, 1.3.8.9, 1.3.99.-, 1.3.99.3), encoded by k141_66_115.
- Tetradecenoyl-CoA (n-C14:1CoA) <-> Trans-Tetradec-2-enoyl-CoA in the cytosol. 3-cis-2-trans-enoyl-CoA isomerase (EC 5.3.3.8), no gene assigned.
- FAD + Palmitoyl-CoA (n-C16:0CoA) <-> FADH2 + Trans-Hexadec-2-enoyl-CoA in the cytosol. Acyl-CoA dehydrogenase (hexadecanoyl-CoA) (EC 1.3.3.6, 1.3.8.7, 1.3.8.8, 1.3.8.9, 1.3.99.-, 1.3.99.3), encoded by k141_66_115.
- FAD + Stearoyl-CoA (n-C18:0CoA) <-> FADH2 + Trans-Octadec-2-enoyl-CoA in the cytosol. Acyl-CoA dehydrogenase (octadecanoyl-CoA), encoded by k141_66_115.
- Acetyl-CoA + Propanoyl-CoA <-> 3-Ocopentanoyl-CoA + CoA in the cytosol. Acetyl-CoA C-acyltransferase (3-oxovaleryl-CoA), no gene assigned.
- 3-Ocopentanoyl-CoA + H+ + NADH <-> 3-Hydroxypentoyl-CoA + NAD+ in the cytosol. 3-hydroxyacyl-CoA dehydrogenase (3-hydroxyacyl-CoA dehydrogenase (3-oxovaleryl-CoA)), no gene assigned.
- 3-Hydroxypentoyl-CoA <-> H2O + Pent-2-enoyl-CoA in the cytosol. 3-hydroxyacyl-CoA dehydratase (3-hydroxypentanoyl-CoA), no gene assigned.
- Butanoyl-CoA + FAD -> Crotonoyl-CoA + FADH2 in the cytosol. Acyl-CoA dehydrogenase (butanoyl-CoA) (EC 1.3.3.6, 1.3.8.1, 1.3.8.7, 1.3.99.-, 1.3.99.3), encoded by k141_66_115.
- Crotonoyl-CoA + FADH2 -> Butanoyl-CoA + FAD in the cytosol. Acyl-CoA dehydrogenase (butanoyl-CoA), encoded by k141_66_113 or k141_66_114 or k141_66_115.

Subsystem: Membrane Lipid Metabolism